Pathway: Glycerophospholipid metabolism - Pedobacter sp. PACM 27299
KEGG pathway pep00564
Organism: Pedobacter sp. PACM 27299 (Prokaryotes > Bacteria > Bacteroidota > Pedobacter)
Genes are placed on KEGG's reference pathway by orthology. The organism may not use every step.
Class: Metabolism > Lipid metabolism

Phosphatidylethanolamine (PE) biosynthesis, PA => PS => PE (module M00093, complete in this genome):
1. Phosphatidate => CDP-diacylglycerol. CTP + Phosphatidate <=> Diphosphate + CDP-diacylglycerol (R01799, EC 2.7.7.41). Catalysed by phosphatidate cytidylyltransferase: AQ505_00395.
2. CDP-diacylglycerol => Phosphatidylserine. CDP-diacylglycerol + L-Serine <=> CMP + Phosphatidylserine (R01800, EC 2.7.8.8). Catalysed by CDP-diacylglycerol---serine O-phosphatidyltransferase: AQ505_05920.
3. Phosphatidylserine => Phosphatidylethanolamine. Phosphatidylserine <=> Phosphatidylethanolamine + CO2 (R02055, EC 4.1.1.65). Catalysed by phosphatidylserine decarboxylase: AQ505_00240.

Further reactions:
  1,2-Diacyl-sn-glycerol => Phosphatidate. ATP + 1,2-Diacyl-sn-glycerol <=> ADP + Phosphatidate (R02240, EC 2.7.1.107). Catalysed by diacylglycerol kinase (ATP): AQ505_01150.
  Phosphatidylcholine => Choline phosphate + 1,2-Diacyl-sn-glycerol. Phosphatidylcholine + H2O <=> 1,2-Diacyl-sn-glycerol + Choline phosphate (R01312, EC 3.1.4.3). Catalysed by phospholipase C: AQ505_24210, AQ505_08380.
  sn-Glycero-3-phosphocholine => sn-Glycerol 3-phosphate + Choline. sn-Glycero-3-phosphocholine + H2O <=> Choline + sn-Glycerol 3-phosphate (R01030, EC 3.1.4.46). Catalysed by glycerophosphoryl diester phosphodiesterase: AQ505_00475, AQ505_05095, AQ505_23805, AQ505_24020, AQ505_15870.
  sn-Glycerol 3-phosphate <=> Glycerone phosphate. sn-Glycerol 3-phosphate + NAD+ <=> Glycerone phosphate + NADH + H+ (R00842, EC 1.1.1.94). Catalysed by glycerol-3-phosphate dehydrogenase (NAD(P)+): AQ505_23350.
  1-Acyl-sn-glycerol 3-phosphate => Phosphatidate. Phosphatidate + CoA <=> 1-Acyl-sn-glycerol 3-phosphate + Acyl-CoA (R02241, EC 2.3.1.51). Catalysed by 1-acyl-sn-glycerol-3-phosphate acyltransferase: AQ505_24985, AQ505_07570.
  sn-Glycerol 3-phosphate <=> Glycerone phosphate. sn-Glycerol 3-phosphate + NADP+ <=> Glycerone phosphate + NADPH + H+ (R00844, EC 1.1.1.94). Catalysed by glycerol-3-phosphate dehydrogenase (NAD(P)+): AQ505_23350.
  sn-Glycerol 3-phosphate <=> Glycerone phosphate. sn-Glycerol 3-phosphate + FAD <=> Glycerone phosphate + FADH2 (R00848, EC 1.1.5.3). Catalysed by glycerol-3-phosphate dehydrogenase: AQ505_11880.
  sn-Glycerol 3-phosphate => 1-Acyl-sn-glycerol 3-phosphate. Acyl phosphate + sn-Glycerol 3-phosphate <=> 1-Acyl-sn-glycerol 3-phosphate + Orthophosphate (R12241, EC 2.3.1.275). Catalysed by acyl phosphate:glycerol-3-phosphate acyltransferase: AQ505_21685.
  Phosphatidylethanolamine => Ethanolamine phosphate + 1,2-Diacyl-sn-glycerol. Phosphatidylethanolamine + H2O <=> 1,2-Diacyl-sn-glycerol + Ethanolamine phosphate (R02052, EC 3.1.4.3). Catalysed by phospholipase C: AQ505_24210, AQ505_08380.
  sn-Glycero-3-phosphoethanolamine => Ethanolamine + sn-Glycerol 3-phosphate. sn-Glycero-3-phosphoethanolamine + H2O <=> Ethanolamine + sn-Glycerol 3-phosphate (R01470, EC 3.1.4.46). Catalysed by glycerophosphoryl diester phosphodiesterase: AQ505_00475, AQ505_05095, AQ505_23805, AQ505_24020, AQ505_15870.
  Phosphatidylglycerol => 1,2-Diacyl-sn-glycerol + 1,2-Diacyl-sn-glycerol. Phosphatidylglycerol + H2O <=> 1,2-Diacyl-sn-glycerol + sn-Glycerol 3-phosphate (R02027, EC 3.1.4.3). Catalysed by phospholipase C: AQ505_24210, AQ505_08380.
  Phosphatidylglycerol => Cardiolipin. 2 Phosphatidylglycerol <=> Cardiolipin + Glycerol (R07390, EC 2.7.8.-). Catalysed by cardiolipin synthase A/B: AQ505_07880.

Modules complete in this genome:
  Phosphatidylethanolamine (PE) biosynthesis, PA => PS => PE (M00093)
